Fatty acid elongation in Vibrio parahaemolyticus RIMD 2210633
Subsystem of Vibrio parahaemolyticus RIMD 2210633 (ModelSEED/ProjectNotebooks), a genome-scale metabolic model of Vibrio parahaemolyticus RIMD 2210633. It holds 18 reactions and 9 genes.
The model file names no subsystems; reactions are grouped by the subsystem or pathway that their identifiers have in BiGG, VMH, KEGG or MetaCyc, so a group may be only a fragment of its pathway.

1. (S)-3-Hydroxydodecanoyl-CoA hydro-lyase, EC 4.2.1.17, 4.2.1.74
   (S)-3-Hydroxydodecanoyl-CoA ⇌ (2E)-Dodecenoyl-CoA + H2O  (cytosol)
   Genes: peg_30 or peg_2208

2. (S)-3-Hydroxytetradecanoyl-CoA:NAD+ oxidoreductase, EC 1.1.1.211, 1.1.1.35
   NAD + (S)-3-Hydroxytetradecanoyl-CoA ⇌ 3-Oxotetradecanoyl-CoA + NADH + H+  (cytosol)
   Genes: peg_30 or peg_4199 or peg_3704 or peg_2208

3. Lauroyl-CoA:acetyl-CoA C-acyltransferase, EC 2.3.1.16
   Acetyl-CoA + Lauroyl-CoA ⇌ 3-Oxotetradecanoyl-CoA + CoA  (cytosol)
   Genes: peg_4203 or peg_4284 or peg_3700 or peg_2209 or peg_29

4. (S)-Hydroxyhexanoyl-CoA hydro-lyase, EC 4.2.1.-, 4.2.1.17, 4.2.1.74
   (S)-Hydroxyhexanoyl-CoA ⇌ (2E)-Hexenoyl-CoA + H2O  (cytosol)
   Genes: peg_30 or peg_2208

5. (S)-3-Hydroxyhexadecanoyl-CoA hydro-lyase, EC 4.2.1.17, 4.2.1.74
   (S)-3-Hydroxyhexadecanoyl-CoA ⇌ (2E)-Hexadecenoyl-CoA + H2O  (cytosol)
   Genes: peg_30 or peg_2208

6. (S)-Hydroxydecanoyl-CoA:NAD+ oxidoreductase, EC 1.1.1.211, 1.1.1.35
   NAD + (S)-Hydroxydecanoyl-CoA ⇌ 3-Oxodecanoyl-CoA + NADH + H+  (cytosol)
   Genes: peg_30 or peg_4199 or peg_3704 or peg_2208

7. Octanoyl-CoA:acetyl-CoA C-acyltransferase, EC 2.3.1.16
   Acetyl-CoA + Octanoyl-CoA ⇌ 3-Oxodecanoyl-CoA + CoA  (cytosol)
   Genes: peg_4203 or peg_4284 or peg_3700 or peg_2209 or peg_29

8. Decanoyl-CoA:acetyl-CoA C-acyltransferase, EC 2.3.1.16
   Decanoyl-CoA + Acetyl-CoA ⇌ CoA + 3-Oxododecanoyl-CoA  (cytosol)
   Genes: peg_4203 or peg_4284 or peg_3700 or peg_2209 or peg_29

9. (S)-3-Hydroxydodecanoyl-CoA:NAD+ oxidoreductase, EC 1.1.1.211, 1.1.1.35
   NAD + (S)-3-Hydroxydodecanoyl-CoA ⇌ 3-Oxododecanoyl-CoA + NADH + H+  (cytosol)
   Genes: peg_30 or peg_4199 or peg_3704 or peg_2208

10. (S)-3-Hydroxytetradecanoyl-CoA hydro-lyase, EC 4.2.1.17, 4.2.1.74
   (S)-3-Hydroxytetradecanoyl-CoA ⇌ H2O + (2E)-Tetradecenoyl-CoA  (cytosol)
   Genes: peg_30 or peg_2208

11. Hexanoyl-CoA:acetyl-CoA C-acyltransferase, EC 2.3.1.16
   Acetyl-CoA + Hexanoyl-CoA ⇌ 3-Oxooctanoyl-CoA + CoA  (cytosol)
   Genes: peg_4203 or peg_4284 or peg_3700 or peg_2209 or peg_29

12. (S)-Hydroxyoctanoyl-CoA:NAD+ oxidoreductase, EC 1.1.1.211, 1.1.1.35
   NAD + (S)-Hydroxyoctanoyl-CoA ⇌ 3-Oxooctanoyl-CoA + NADH + H+  (cytosol)
   Genes: peg_30 or peg_4199 or peg_3704 or peg_2208

13. (S)-Hydroxyoctanoyl-CoA hydro-lyase, EC 4.2.1.17, 4.2.1.74
   (S)-Hydroxyoctanoyl-CoA ⇌ (2E)-Octenoyl-CoA + H2O  (cytosol)
   Genes: peg_30 or peg_2208

14. (S)-Hydroxydecanoyl-CoA hydro-lyase, EC 4.2.1.17, 4.2.1.74
   (S)-Hydroxydecanoyl-CoA ⇌ (2E)-Decenoyl-CoA + H2O  (cytosol)
   Genes: peg_30 or peg_2208

15. (S)-Hydroxyhexanoyl-CoA:NAD+ oxidoreductase, EC 1.1.1.211, 1.1.1.35
   NAD + (S)-Hydroxyhexanoyl-CoA ⇌ 3-Oxohexanoyl-CoA + NADH + H+  (cytosol)
   Genes: peg_30 or peg_4199 or peg_3704 or peg_2208

16. Acetyl-CoA:acetyl-CoA C-acetyltransferase, EC 2.3.1.16, 2.3.1.9
   Butyryl-CoA + Acetyl-CoA ⇌ 3-Oxohexanoyl-CoA + CoA  (cytosol)
   Genes: peg_4203 or peg_4284 or peg_3700 or peg_2209 or peg_29

17. (S)-3-Hydroxyhexadecanoyl-CoA:NAD+ oxidoreductase, EC 1.1.1.211, 1.1.1.35
   NAD + (S)-3-Hydroxyhexadecanoyl-CoA ⇌ 3-Oxopalmitoyl-CoA + NADH + H+  (cytosol)
   Genes: peg_30 or peg_4199 or peg_3704 or peg_2208

18. myristoyl-CoA:acetylCoA C-myristoyltransferase, EC 2.3.1.155, 2.3.1.16
   Acetyl-CoA + Myristoyl-CoA ⇌ 3-Oxopalmitoyl-CoA + CoA  (cytosol)
   Genes: peg_4203 or peg_4284 or peg_3700 or peg_2209 or peg_29